Fatty Acid Metabolism in an organism or community that the file does not name
Subsystem of SRR9205885.asm1 (Gibbons-Lab/2021_microbiome_course_data), a genome-scale metabolic model of an organism or community that the file does not name. It holds 38 reactions and 13 genes.
The model file names no subsystems; reactions are grouped by the subsystem or pathway that their identifiers have in BiGG, VMH, KEGG or MetaCyc, so a group may be only a fragment of its pathway.

reaction | equation | compartment | EC | gene rule | PMID
3 hydroxyacyl CoA dehydratase  3 hydroxy  4Z  decenyl CoA | 3 Hydroxy 4Z decenoyl CoA <=> 2 trans 4 cis decadienoyl CoA + H2O | cytosol | - | k141_39_39 | -
Linoleoyl-CoA hydrolase (18:2(9Z,12Z)) | H2O + Linoleic coenzyme A => CoA + H+ + Linoleic acid (all cis C18:2) n-6 | cytosol | 3.1.2.2 | - | -
Fatty acid  CoA ligase  tetradecenoate | ATP + CoA + Tetradecenoate (n-C14:1) => AMP + Diphosphate + Tetradecenoyl-CoA (n-C14:1CoA) | cytosol | 6.2.1.3 | k141_33_6 or k141_47_177 or k141_5_369 or k141_5_446 or k141_65_171 or k141_76_351 | -
Fatty acid  CoA ligase  hexanoate | ATP + CoA + Hexanoate (n-C6:0) => AMP + Hexanoyl-CoA (n-C6:0CoA) + Diphosphate | cytosol | - | k141_5_446 | -
Fatty acid  CoA ligase  heptanoate transport via vectoral Co A coupling | ATP [cytosol] + CoA [cytosol] + H+ [periplasm] + Heptanoate [periplasm] => AMP [cytosol] + H+ [cytosol] + Heptanoyl-COA [cytosol] + Diphosphate [cytosol] | several | - | k141_47_408 or k141_5_446 | -
Acyl CoA dehydrogenase  heptanoyl CoA | FAD + Heptanoyl-COA + 2 H+ <=> FADH2 + Hep 2 enoyl CoA | cytosol | - | - | -
Fatty acid CoA thioesterase  heptanoate | H2O + Heptanoyl-COA => CoA + H+ + Heptanoate | cytosol | - | - | -
Acyl-CoA synthetase (7:0) | ATP + CoA + Heptanoate => AMP + Heptanoyl-COA + Diphosphate | cytosol | - | k141_47_177 or k141_5_446 | -
Fatty acid  CoA ligase  Phenyl decanoate transport via vectoral Co A coupling | ATP [cytosol] + CoA [cytosol] + H+ [periplasm] + 10 Phenyldecanoic acid [periplasm] => AMP [cytosol] + H+ [cytosol] + Phenyl Decanoyl CoA Phe C100CoA [cytosol] + Diphosphate [cytosol] | several | - | k141_47_408 or k141_5_446 | -
Acyl CoA dehydrogenase  Phenyldecanoyl CoA | FAD + Phenyl Decanoyl CoA Phe C100CoA + 2 H+ <=> FADH2 + Phenyl deca 2 enoyl CoA | cytosol | - | k141_14_24 | -
Fatty acid  CoA ligase  Phenyl pentanoate transport via vectoral Co A coupling | ATP [cytosol] + CoA [cytosol] + H+ [periplasm] + 5 phenylvaleric acid [periplasm] => AMP [cytosol] + H+ [cytosol] + Diphosphate [cytosol] + Phenyl Pentanoyl CoA Phe C50CoA [cytosol] | several | - | k141_47_408 or k141_5_446 | -
Acyl CoA dehydrogenase  Phenylpentanoyl CoA | FAD + Phenyl Pentanoyl CoA Phe C50CoA + 2 H+ <=> FADH2 + Phenyl pent 2 enoyl CoA | cytosol | - | k141_14_24 | -
Fatty acid  CoA ligase  Phenyl hexanoate transport via vectoral Co A coupling | ATP [cytosol] + CoA [cytosol] + H+ [periplasm] + 6 Phenylhexanoic acid [periplasm] => AMP [cytosol] + H+ [cytosol] + Phenyl Hexanoyl CoA Phe C160CoA [cytosol] + Diphosphate [cytosol] | several | - | k141_47_408 or k141_5_446 | -
Acyl CoA dehydrogenase  Phenylhexanoyl CoA | FAD + Phenyl Hexanoyl CoA Phe C160CoA + 2 H+ <=> FADH2 + Phenyl hexa 2 enoyl CoA | cytosol | - | k141_14_24 | -
Fatty acid  CoA ligase  Phenyl heptanoate transport via vectoral Co A coupling | ATP [cytosol] + CoA [cytosol] + H+ [periplasm] + 7 Phenylheptanoic acid [periplasm] => AMP [cytosol] + H+ [cytosol] + Phenyl Heptanoyl CoA Phe C70CoA [cytosol] + Diphosphate [cytosol] | several | - | k141_47_408 or k141_5_446 | -
Acyl CoA dehydrogenase  Phenylheptanoyl CoA | FAD + Phenyl Heptanoyl CoA Phe C70CoA + 2 H+ <=> FADH2 + Phenyl hepta 2 enoyl CoA | cytosol | - | k141_14_24 | -
Fatty acid  CoA ligase  Phenyl octanoate transport via vectoral Co A coupling | ATP [cytosol] + CoA [cytosol] + H+ [periplasm] + 8 Phenyloctanoic acid [periplasm] => AMP [cytosol] + H+ [cytosol] + Phenyl Octanoyl CoA Phe C80CoA [cytosol] + Diphosphate [cytosol] | several | - | k141_47_408 or k141_5_446 | -
Acyl CoA dehydrogenase  Phenyloctanoyl CoA | FAD + Phenyl Octanoyl CoA Phe C80CoA + 2 H+ <=> FADH2 + Phenyl octa 2 enoyl CoA | cytosol | - | k141_14_24 | -
Fatty acid  CoA ligase  Phenyl nonanoate transport via vectoral Co A coupling | ATP [cytosol] + CoA [cytosol] + H+ [periplasm] + 9 Phenylnonanoic acid [periplasm] => AMP [cytosol] + H+ [cytosol] + Phenyl nonanoyl CoA Phe C90CoA [cytosol] + Diphosphate [cytosol] | several | - | k141_47_408 or k141_5_446 | -
Acyl CoA dehydrogenase  Phenylnonanoyl CoA | FAD + Phenyl nonanoyl CoA Phe C90CoA + 2 H+ <=> FADH2 + Phenyl nona 2 enoyl CoA | cytosol | - | k141_14_24 | -
3 hydroxyacyl CoA dehydrogenase  3 oxo  4Z  decenyl CoA | 3 Hydroxy 4Z decenoyl CoA + NAD+ => 3 oxo 4Z decenoyl CoA + H+ + NADH | cytosol | - | - | -
Palmitoyl Coenzyme A Hydrolase | H2O + Vaccenyl coenzyme A => CoA + H+ + Vaccenic acid | cytosol | - | - | -
Malonyl-CoA Decarboxylase cytoplasmic | H+ + Malonyl CoA => Acetyl-CoA + CO2 | cytosol | 4.1.1.9 | k141_28_105 and k141_74_44 | -
Fatty acid synthase  n C80   lumped reaction | Acetyl-CoA + 8 H+ + 3 Malonyl CoA + 6 NADPH => 3 CO2 + 4 CoA + 2 H2O + 6 NADP+ + Octanoate (n-C8:0) | cytosol | 2.3.1.85 | k141_47_434 | -
Fatty acid synthase  n C100 | 3 H+ + Malonyl CoA + 2 NADPH + Octanoate (n-C8:0) => CO2 + CoA + Decanoate (n-C10:0) + H2O + 2 NADP+ | cytosol | 2.3.1.85 | k141_47_434 | -
Fatty acid synthase  n C120 | Decanoate (n-C10:0) + 3 H+ + Malonyl CoA + 2 NADPH => CO2 + CoA + Dodecanoate (n-C12:0) + H2O + 2 NADP+ | cytosol | 2.3.1.85 | k141_47_434 | -
Fatty acid synthase  n C140 | Dodecanoate (n-C12:0) + 3 H+ + Malonyl CoA + 2 NADPH => CO2 + CoA + H2O + 2 NADP+ + Tetradecanoate (n-C14:0) | cytosol | 2.3.1.85 | k141_47_434 or k141_51_309 | -
Fatty acid oxidation (tetradecanoate) | ATP + 7 CoA + 6 FAD + 6 H2O + 6 NAD+ + Tetradecanoate (n-C14:0) => 7 Acetyl-CoA + AMP + 6 FADH2 + 6 H+ + 6 NADH + Diphosphate | cytosol | - | - | -
Fatty acid synthase  n C160 | 3 H+ + Malonyl CoA + 2 NADPH + Tetradecanoate (n-C14:0) => CO2 + CoA + H2O + Hexadecanoate (n-C16:0) + 2 NADP+ | cytosol | 2.3.1.85 | k141_47_434 | -
Fatty acid synthase  n C180 | 3 H+ + Hexadecanoate (n-C16:0) + Malonyl CoA + 2 NADPH => CO2 + CoA + H2O + 2 NADP+ + Octadecanoate (n-C18:0) | cytosol | 2.3.1.85 | k141_47_434 | -
Fatty acid synthase  n C181 | 4 H+ + Hexadecanoate (n-C16:0) + Malonyl CoA + 3 NADPH + O2 => CO2 + CoA + 3 H2O + 3 NADP+ + Octadecenoate (n-C18:1) | cytosol | - | k141_47_434 | -
Fatty acid synthase  n C161 | 4 H+ + Malonyl CoA + 3 NADPH + O2 + Tetradecanoate (n-C14:0) => CO2 + CoA + 3 H2O + Hexadecenoate (n-C16:1) + 3 NADP+ | cytosol | - | k141_47_434 | -
Long-Chain-Fatty-Acid Coenzyme A Ligase | ATP + CoA + Dodecanoate (n-C12:0) => AMP + Dodecanoyl-CoA (n-C12:0CoA) + Diphosphate | cytosol | - | k141_33_6 or k141_47_177 or k141_5_369 or k141_5_446 or k141_65_171 | -
PLIPA1E160 | H2O + Phosphatidylethanolamine (dihexadecanoyl, n-C16:0) => 2-Acyl-sn-glycero-3-phosphoethanolamine (n-C16:0) + H+ + Hexadecanoate (n-C16:0) | cytosol | 3.1.1.32 | - | -
Fatty acid CoA thioesterase  pentanoate | H2O + Pentanoyl-CoA => CoA + H+ + Pentanoate | cytosol | - | - | -
Fatty acid  CoA ligase  pentanoate | ATP + CoA + Pentanoate => AMP + Diphosphate + Pentanoyl-CoA | cytosol | - | k141_5_446 | -
Fatty acid CoA thioesterase  nonanoate | H2O + Nonanoyl CoA => CoA + H+ + Nonanoate | cytosol | - | - | -
Fatty acid  CoA ligase  nonanoic acid | ATP + CoA + Nonanoate => AMP + Nonanoyl CoA + Diphosphate | cytosol | - | k141_5_446 | -